One subsystem of AGORA2 Bacteroides vulgatus dnLKV7, a genome-scale metabolic model of Bacteroides vulgatus dnLKV7, version 2.01: 15 reactions and 14 genes.

1. Erythrose 4-phosphate dehydrogenase, EC 1.2.1.72
   D-Erythrose 4-phosphate + H2O + NAD+ <-> 4-Phospho-D-erythronate + 2 H+ + NADH  (cytosol)
   Genes: C800_RS13010

2. Erythronate 4-phosphate (4per) dehydrogenase, EC 1.1.1.290
   4-Phospho-D-erythronate + NAD+ <-> H+ + NADH + 2-Oxo-3-hydroxy-4-phosphobutanoate  (cytosol)
   Genes: 1235786.3.1407_4.peg or 1235786.3.3917_3.peg

3. O-Phospho-4-hydroxy-L-threonine:2-oxoglutarate aminotransferase, EC 2.6.1.52
   L-glutamate + 2-Oxo-3-hydroxy-4-phosphobutanoate <-> 2-Oxoglutarate + O-Phospho-4-hydroxy-L-threonine  (cytosol)
   Genes: 1235786.3.2928.peg

4. 4-Hydroxy-L-threonine synthase, EC 4.2.3.1
   H2O + O-Phospho-4-hydroxy-L-threonine -> 4-Hydroxy-L-threonine + phosphate  (cytosol)
   Genes: WP_016269965.1 or C800_RS19910

5. 4-Hydroxy-L-threonine decarboxylase
   4-Hydroxy-L-threonine + H+ <-> 3-Aminopropane-1,2-diol + CO2  (cytosol)
   Genes: WP_005846096.1

6. NAD-dependent threonine 4-phosphate dehydrogenase, EC 1.1.1.262
   NAD+ + O-Phospho-4-hydroxy-L-threonine <-> 2-Amino-3-oxo-4-phosphonooxybutyrate + H+ + NADH  (cytosol)
   Genes: 1235786.3.575_6.peg

7. 4-hydroxythreonine-4-phosphate dehydrogenase, EC 1.1.1.262
   2-Amino-3-oxo-4-phosphonooxybutyrate + H+ -> 3-Amino-2-oxopropyl phosphate + CO2  (cytosol)
   Genes: C800_RS17610

8. pyridoxine 5-phosphate synthase, EC 2.6.99.2
   3-Amino-2-oxopropyl phosphate + 1-deoxy-D-xylulose 5-phosphate -> 2 H2O + H+ + Pyridoxine 5-phosphate + phosphate  (cytosol)
   Genes: 1235786.3.4148.peg

9. Pyridoxine 5-Phosphate Oxidase, EC 1.4.3.5
   O2 + Pyridoxine 5-phosphate -> Hydrogen peroxide + Pyridoxal 5-phosphate  (cytosol)
   Genes: 1235786.3.2189.peg or 1235786.3.3710.peg

10. pyridoxine 5-phosphate oxidase (anaerboic, EC 1.4.3.5
   NAD+ + Pyridoxine 5-phosphate -> H+ + NADH + Pyridoxal 5-phosphate  (cytosol)

11. 4-(phosphonooxy)threonine:NAD oxidoreductase
   NAD+ + O-Phospho-4-hydroxy-L-threonine <-> 3-Amino-2-oxopropyl phosphate + CO2 + NADH  (cytosol)
   Genes: C800_RS17610

12. Pyridoxamine Kinase, EC 2.7.1.35
   ATP + Pyridoxamine -> ADP + H+ + Pyridoxamine 5-phosphate  (cytosol)
   Genes: C800_RS00875

13. Pyridoxine Kinase, EC 2.7.1.35
   ATP + Pyridoxine -> ADP + H+ + Pyridoxine 5-phosphate  (cytosol)
   Genes: C800_RS00875

14. Pyridoxine:Oxygen Oxidoreductase (Deaminating) irreversible
   O2 + Pyridoxine -> Hydrogen peroxide + Pyridoxal  (cytosol)

15. Pyridoxal Kinase, EC 2.7.1.35
   ATP + Pyridoxal -> ADP + H+ + Pyridoxal 5-phosphate  (cytosol)
   Genes: 1235786.3.3854_11.peg

Subsystem: Vitamin B6 metabolism